UDP-alpha-D-galactose biosynthesis in an organism or community that the file does not name
Subsystem of GCA_025148125.1 (dienerlab/2026_strain_course), a genome-scale metabolic model of an organism or community that the file does not name. It holds 3 reactions and 1 gene.

1. UDPglucose 4-epimerase (rxn00214_c0), EC 5.1.3.2
   UDP-glucose <=> UDP-galactose  (cytosol)
   Genes: CP102267_1_656

2. UDP-N-acetyl-D-glucosamine 4-epimerase (rxn00295_c0), EC 5.1.3.7
   UDP-N-acetylglucosamine <=> UDP-N-acetyl-D-galactosamine  (cytosol)
   Genes: CP102267_1_656

3. dTDPglucose 4-epimerase (rxn02138_c0), EC 5.1.3.2
   dTDPglucose <=> dTDP-galactose  (cytosol)
   Genes: CP102267_1_656